gluconeogenesis III in an organism or community that the file does not name
Subsystem of L_lactis_NZ9000 (DriesClose/Validation-PaRMMoSaHN), a genome-scale metabolic model of an organism or community that the file does not name. It holds 24 reactions and 10 genes.

- H2O + D-glucose-6-phosphate -> Phosphate + D-Glucose in the cytosol. D-Glucose-6-phosphate phosphohydrolase (EC 3.1.3.58, 3.1.3.9), no gene assigned.
- Pyruvate + ATP + H2CO3 -> Phosphate + H+ + ADP + Oxaloacetate in the cytosol. Pyruvate:carbon-dioxide ligase (ADP-forming) (EC 6.4.1.1), encoded by KDHFCO_03370.
- Oxaloacetate + GTP -> CO2 + Phosphoenolpyruvate + GDP in the cytosol. GTP:oxaloacetate carboxy-lyase (adding GTP;phosphoenolpyruvate-forming) (EC 4.1.1.32), no gene assigned.
- 2-Phospho-D-glycerate <-> H2O + Phosphoenolpyruvate in the cytosol. 2-phospho-D-glycerate hydro-lyase (phosphoenolpyruvate-forming) (EC 4.2.1.11), encoded by KDHFCO_03280.
- Oxaloacetate + ITP -> CO2 + Phosphoenolpyruvate + IDP in the cytosol. ITP:oxaloacetate carboxy-lyase (adding ITP; phosphoenolpyruvate-forming) (EC 4.1.1.32), no gene assigned.
- H2O + D-fructose-1,6-bisphosphate -> Phosphate + D-fructose-6-phosphate in the cytosol. D-Fructose-1,6-bisphosphate 1-phosphohydrolase (EC 3.1.3.11), encoded by KDHFCO_01395.
- D-glucose-6-phosphate <-> D-fructose-6-phosphate in the cytosol. D-glucose-6-phosphate aldose-ketose-isomerase (EC 5.3.1.9), encoded by KDHFCO_12730.
- beta-D-Glucose 6-phosphate <-> D-fructose-6-phosphate in the cytosol. beta-D-Glucose 6-phosphate ketol-isomerase (EC 5.3.1.9), encoded by KDHFCO_12730.
- D-fructose-1,6-bisphosphate <-> Glycerone-phosphate + Glyceraldehyde3-phosphate in the cytosol. D-fructose-1,6-bisphosphate D-glyceraldehyde-3-phosphate-lyase (glycerone-phosphate-forming) (EC 4.1.2.13, 4.1.2.7), encoded by KDHFCO_11230.
- Glyceraldehyde3-phosphate <-> Glycerone-phosphate in the cytosol. D-glyceraldehyde-3-phosphate aldose-ketose-isomerase (EC 5.3.1.1), encoded by KDHFCO_07435.
- Sedoheptulose 1,7-bisphosphate <-> Glycerone-phosphate + D-Erythrose4-phosphate in the cytosol. Sedoheptulose 1,7-bisphosphate D-glyceraldehyde-3-phosphate-lyase (EC 4.1.2.13, 4.1.2.7), encoded by KDHFCO_11230.
- D-fructose-1-phosphate <-> Glycerone-phosphate + D-Glyceraldehyde in the cytosol. D-Fructose 1-phosphate D-glyceraldehyde-3-phosphate-lyase (EC 4.1.2.13, 4.1.2.7), encoded by KDHFCO_11230.
- 1,6-di-O-phosphonato-beta-D-fructofuranose <-> Glycerone-phosphate + Glyceraldehyde3-phosphate in the cytosol. beta-D-fructose-1,6-bisphosphate D-glyceraldehyde-3-phosphate-lyase (glycerone-phosphate-forming) (EC 4.1.2.13, 4.1.2.7), encoded by KDHFCO_11230.
- Phosphate + NAD + Glyceraldehyde3-phosphate <-> H+ + NADH + 1,3-Bisphospho-D-glycerate in the cytosol. D-Glyceraldehyde-3-phosphate:NAD+ oxidoreductase(phosphorylating) (EC 1.2.1.12), encoded by KDHFCO_02840 or KDHFCO_13210.
- 3-Phosphoglycerate + ATP <-> ADP + 1,3-Bisphospho-D-glycerate in the cytosol. ATP:3-phospho-D-glycerate 1-phosphotransferase (EC 2.7.2.3), encoded by KDHFCO_01325.
- H2O + DPG -> Phosphate + 2 H+ + 3-Phosphoglycerate in the cytosol. 2,3-bisphospho-D-glycerate 2-phosphohydrolase (EC 5.4.2.11, 3.1.3.13), encoded by KDHFCO_01880.
- 2-Phospho-D-glycerate <-> 3-Phosphoglycerate in the cytosol. 2-Phospho-D-glycerate 2,3-phosphomutase (EC 5.4.2.11, 3.1.3.13), encoded by KDHFCO_01880.
- D-glucose-6-phosphate <-> beta-D-Glucose 6-phosphate in the cytosol. alpha-D-Glucose 6-phosphate ketol-isomerase (EC 5.3.1.9), encoded by KDHFCO_12730.
- H2O + beta-D-Glucose 6-phosphate -> Phosphate + beta-D-Glucose in the cytosol. D-Glucose-6-phosphate phosphohydrolase (EC 3.1.3.58, 3.1.3.9), no gene assigned.
- 3-Phospho-D-erythronate <-> H2O + Phosphoenol-4-deoxy-3-tetrulosonate in the cytosol. 3-Phospho-D-erythronate hydro-lyase (EC 4.2.1.11), encoded by KDHFCO_03280.
- H2O + 6-O-phosphonato-alpha-D-glucopyranose -> Phosphate + ALPHA-D-GLUCOSE in the cytosol. alpha-D-Glucose 6-phosphate phosphohydrolase (EC 3.1.3.58, 3.1.3.9), no gene assigned.
- 6-O-phosphonato-alpha-D-glucopyranose <-> 6-O-phosphonato-beta-D-fructofuranose in the cytosol. alpha-D-Glucose 6-phosphate ketol-isomerase (EC 5.3.1.9), encoded by KDHFCO_12730.
- H2O + 1,6-di-O-phosphonato-beta-D-fructofuranose -> Phosphate + 6-O-phosphonato-beta-D-fructofuranose in the cytosol. beta-D-Fructose 1,6-bisphosphate 1-phosphohydrolase (EC 3.1.3.11), encoded by KDHFCO_01395.
- H2O + 1,6-di-O-phosphonato-beta-D-fructofuranose -> Phosphate + D-fructose-6-phosphate in the cytosol. Fructose-bisphosphatase (EC 3.1.3.11), encoded by KDHFCO_01395.

Genes: KDHFCO_03370, KDHFCO_03280, KDHFCO_01395, KDHFCO_12730, KDHFCO_07435, KDHFCO_02840, KDHFCO_13210, KDHFCO_11230, KDHFCO_01325, KDHFCO_01880